Pathway: Carbon metabolism - Sphingopyxis sp. OPL5
KEGG pathway spog01200
Organism: Sphingopyxis sp. OPL5 (Prokaryotes > Bacteria > Alphaproteobacteria > Sphingopyxis)
The steps and any description are KEGG's general ones. This genome's genes are matched to them by orthology.
Only part of this genome's gene assignments is listed here.
Class: Pathway map

[Citrate cycle, second carbon oxidation, 2-oxoglutarate => oxaloacetate (module M00011, complete in this genome)]
1. 2-Oxoglutarate + Enzyme N6-(lipoyl)lysine => [Dihydrolipoyllysine-residue succinyltransferase] S-succinyldihydrolipoyllysine. Reaction R00621 then R03316 or R01700.
2. [Dihydrolipoyllysine-residue succinyltransferase] S-succinyldihydrolipoyllysine => Succinyl-CoA + Enzyme N6-(dihydrolipoyl)lysine. Succinyl-CoA + Enzyme N6-(dihydrolipoyl)lysine <=> CoA + [Dihydrolipoyllysine-residue succinyltransferase] S-succinyldihydrolipoyllysine (R02570, EC 2.3.1.61). Catalysed by 2-oxoglutarate dehydrogenase E2 component (dihydrolipoamide succinyltransferase): EEB18_002765.
3. Enzyme N6-(dihydrolipoyl)lysine => Enzyme N6-(lipoyl)lysine. Enzyme N6-(dihydrolipoyl)lysine + NAD+ <=> Enzyme N6-(lipoyl)lysine + NADH + H+ (R07618, EC 1.8.1.4). Catalysed by dihydrolipoyl dehydrogenase: lpdA (EEB18_006705), lpdA (EEB18_020415).
4. Succinyl-CoA <=> Succinate. ATP + Succinate + CoA <=> ADP + Orthophosphate + Succinyl-CoA (R00405, EC 6.2.1.5). Catalysed by succinyl-CoA synthetase alpha subunit: sucD (EEB18_006725); succinyl-CoA synthetase beta subunit: sucC (EEB18_013655).
5. Succinate <=> Fumarate. Quinone + Succinate <=> Hydroquinone + Fumarate (R02164, EC 1.3.5.1). Catalysed by succinate dehydrogenase cytochrome b subunit: sdhC (EEB18_014070); succinate dehydrogenase membrane anchor subunit: sdhD (EEB18_014075).
6. Fumarate <=> (S)-Malate. (S)-Malate <=> Fumarate + H2O (R01082, EC 4.2.1.2). Catalysed by fumarate hydratase, class II: fumC (EEB18_008190).
7. (S)-Malate <=> Oxaloacetate. (S)-Malate + NAD+ <=> Oxaloacetate + NADH + H+ (R00342, EC 1.1.1.37). Catalysed by malate dehydrogenase: mdh (EEB18_006735).

[Glycolysis, core module involving three-carbon compounds (module M00002, complete in this genome)]
1. Glycerone phosphate <=> D-Glyceraldehyde 3-phosphate. Reaction R01015.
2. D-Glyceraldehyde 3-phosphate <=> 3-Phospho-D-glyceroyl phosphate. D-Glyceraldehyde 3-phosphate + Orthophosphate + NAD+ <=> 3-Phospho-D-glyceroyl phosphate + NADH + H+ (R01061, EC 1.2.1.12). Catalysed by glyceraldehyde 3-phosphate dehydrogenase (phosphorylating): gap (EEB18_018145).
3. 3-Phospho-D-glyceroyl phosphate <=> 3-Phospho-D-glycerate. Reaction R01512.
4. 3-Phospho-D-glycerate <=> 2-Phospho-D-glycerate. 2-Phospho-D-glycerate <=> 3-Phospho-D-glycerate (R01518, EC 5.4.2.11). Catalysed by 2,3-bisphosphoglycerate-dependent phosphoglycerate mutase: gpmA (EEB18_010590).
5. 2-Phospho-D-glycerate <=> Phosphoenolpyruvate. 2-Phospho-D-glycerate <=> Phosphoenolpyruvate + H2O (R00658, EC 4.2.1.11). Catalysed by enolase 1/2/3: eno (EEB18_000570), eno (EEB18_019890).
6. Phosphoenolpyruvate => Pyruvate. ATP + Pyruvate <=> ADP + Phosphoenolpyruvate (R00200, EC 2.7.1.40). Catalysed by pyruvate kinase: pyk (EEB18_006030).

[Pentose phosphate pathway, non-oxidative phase, fructose-6P => ribose-5P (module M00007, complete in this genome)]
1. D-Fructose 6-phosphate + D-Glyceraldehyde 3-phosphate <=> D-Erythrose 4-phosphate + D-Xylulose 5-phosphate (R01067, EC 2.2.1.1). Catalysed by transketolase: tkt (EEB18_018140).
2. D-Erythrose 4-phosphate + D-Fructose 6-phosphate <=> Sedoheptulose 7-phosphate + D-Glyceraldehyde 3-phosphate. Sedoheptulose 7-phosphate + D-Glyceraldehyde 3-phosphate <=> D-Erythrose 4-phosphate + D-Fructose 6-phosphate (R08575, EC 2.2.1.2). Catalysed by transaldolase: fsa (EEB18_006370).
3. Sedoheptulose 7-phosphate + D-Glyceraldehyde 3-phosphate <=> D-Ribose 5-phosphate + D-Xylulose 5-phosphate (R01641, EC 2.2.1.1). Catalysed by transketolase: tkt.
4. D-Xylulose 5-phosphate <=> D-Ribulose 5-phosphate. Reaction R01529.
5. D-Ribulose 5-phosphate <=> D-Ribose 5-phosphate. D-Ribose 5-phosphate <=> D-Ribulose 5-phosphate (R01056, EC 5.3.1.6). Catalysed by ribose 5-phosphate isomerase B: rpiB (EEB18_000700).

[Pentose phosphate pathway (Pentose phosphate cycle) (module M00004, partly present)]
1. beta-D-Glucose 6-phosphate => D-Glucono-1,5-lactone 6-phosphate. beta-D-Glucose 6-phosphate + NADP+ <=> D-Glucono-1,5-lactone 6-phosphate + NADPH + H+ (R02736, EC 1.1.1.363, 1.1.1.49). Catalysed by glucose-6-phosphate 1-dehydrogenase: zwf (EEB18_014770). Alternatively: beta-D-Glucose 6-phosphate + NAD+ <=> D-Glucono-1,5-lactone 6-phosphate + NADH + H+ (R10907, EC 1.1.1.363). Catalysed by glucose-6-phosphate 1-dehydrogenase: zwf.
2. D-Glucono-1,5-lactone 6-phosphate => 6-Phospho-D-gluconate. Reaction R02035.
3. 6-Phospho-D-gluconate => D-Ribulose 5-phosphate. Reaction R01528 or R10221.
4. D-Ribulose 5-phosphate <=> D-Xylulose 5-phosphate. Reaction R01529.
5. From the product of step 3: D-Ribulose 5-phosphate <=> D-Ribose 5-phosphate. Reaction R01056 (rpiB), as in step 5 of module M00007.
6. D-Ribose 5-phosphate + D-Xylulose 5-phosphate <=> Sedoheptulose 7-phosphate + D-Glyceraldehyde 3-phosphate. Reaction R01641 (tkt), as in step 3 of module M00007.
7. Sedoheptulose 7-phosphate + D-Glyceraldehyde 3-phosphate <=> D-Erythrose 4-phosphate + D-Fructose 6-phosphate. Reaction R08575 (fsa), as in step 2 of module M00007.
8. D-Erythrose 4-phosphate + D-Xylulose 5-phosphate <=> D-Fructose 6-phosphate + D-Glyceraldehyde 3-phosphate. Reaction R01067 (tkt), as in step 1 of module M00007.
9. D-Fructose 6-phosphate <=> alpha-D-Glucose 6-phosphate. alpha-D-Glucose 6-phosphate <=> D-Fructose 6-phosphate (R13199, EC 5.3.1.9). Catalysed by glucose-6-phosphate isomerase: pgi (EEB18_020580).
10. alpha-D-Glucose 6-phosphate <=> beta-D-Glucose 6-phosphate (R02739, EC 5.3.1.9). Catalysed by glucose-6-phosphate isomerase: pgi.

[Glycine cleavage system (module M00621, partly present)]
1. Glycine + Lipoylprotein <=> [Protein]-S8-aminomethyldihydrolipoyllysine + CO2 (R03425, EC 1.4.4.2). Catalysed by glycine cleavage system P protein (glycine dehydrogenase) subunit 1: gcvPA (EEB18_017335).
2. [Protein]-S8-aminomethyldihydrolipoyllysine + Tetrahydrofolate <=> Dihydrolipoylprotein + 5,10-Methylenetetrahydrofolate + Ammonia (R04125, EC 2.1.2.10). Catalysed by glycine cleavage system T protein (aminomethyltransferase): gcvT (EEB18_017325).
3. Dihydrolipoylprotein => Lipoylprotein. Dihydrolipoylprotein + NAD+ <=> Lipoylprotein + NADH + H+ (R03815, EC 1.8.1.4). Catalysed by dihydrolipoyl dehydrogenase: lpdA.
4. From the substrate of step 2: Glycine + Tetrahydrofolate => Ammonia + 5,10-Methylenetetrahydrofolate. Glycine + Tetrahydrofolate + NAD+ <=> 5,10-Methylenetetrahydrofolate + Ammonia + CO2 + NADH + H+ (R01221, EC 1.4.1.27). Catalysed by glycine cleavage system P protein (glycine dehydrogenase) subunit 1: gcvPA; dihydrolipoyl dehydrogenase: lpdA; glycine cleavage system T protein (aminomethyltransferase): gcvT; glycine cleavage system H protein: gcvH (EEB18_017330).

[Serine biosynthesis, glycerate-3P => serine (module M00020, partly present)]
1. 3-Phospho-D-glycerate => 3-Phosphonooxypyruvate. 3-Phospho-D-glycerate + NAD+ <=> 3-Phosphonooxypyruvate + NADH + H+ (R01513, EC 1.1.1.95). Catalysed by D-3-phosphoglycerate dehydrogenase / 2-oxoglutarate reductase: EEB18_005630.
2. 3-Phosphonooxypyruvate => O-Phospho-L-serine. Reaction R04173.
3. O-Phospho-L-serine => L-Serine. O-Phospho-L-serine + H2O <=> L-Serine + Orthophosphate (R00582, EC 3.1.3.3). Catalysed by phosphoserine phosphatase: serB (EEB18_003175).

[C4-dicarboxylic acid cycle, NADP - malic enzyme type (module M00172, partly present)]
1. Phosphoenolpyruvate => Oxaloacetate. Orthophosphate + Oxaloacetate <=> H2O + Phosphoenolpyruvate + CO2 (R00345, EC 4.1.1.31). Catalysed by phosphoenolpyruvate carboxylase: ppc (EEB18_011240).
2. Oxaloacetate <=> (S)-Malate. Reaction R00343.
3. (S)-Malate <=> Pyruvate + CO2. Reaction R00216.
4. Pyruvate => Phosphoenolpyruvate. ATP + Pyruvate + Orthophosphate <=> AMP + Phosphoenolpyruvate + Diphosphate (R00206, EC 2.7.9.1). Catalysed by pyruvate, orthophosphate dikinase: EEB18_021645.

[Propanoyl-CoA metabolism, propanoyl-CoA => succinyl-CoA (module M00741, partly present)]
1. Propanoyl-CoA => (S)-Methylmalonyl-CoA. Reaction R01859.
2. (S)-Methylmalonyl-CoA => (R)-Methylmalonyl-CoA. (R)-Methylmalonyl-CoA <=> (S)-Methylmalonyl-CoA (R02765, EC 5.1.99.1). Catalysed by methylmalonyl-CoA/ethylmalonyl-CoA epimerase: mce (EEB18_020525).
3. (R)-Methylmalonyl-CoA <=> Succinyl-CoA (R00833, EC 5.4.99.2). Catalysed by methylmalonyl-CoA mutase: scpA (EEB18_020520).

[Further reactions]
* Acetyl-CoA => Malonyl-CoA. ATP + Acetyl-CoA + HCO3- <=> ADP + Orthophosphate + Malonyl-CoA (R00742, EC 6.4.1.2). Catalysed by acetyl-CoA carboxylase, biotin carboxylase subunit: accC (EEB18_022510); acetyl-CoA carboxylase biotin carboxyl carrier protein: accB (EEB18_022505).
* (2S)-Ethylmalonyl-CoA <=> (2R)-Ethylmalonyl-CoA (R09979, EC 5.1.99.1). Catalysed by methylmalonyl-CoA/ethylmalonyl-CoA epimerase: mce.
* D-Fructose 1,6-bisphosphate => D-Fructose 6-phosphate. D-Fructose 1,6-bisphosphate + H2O <=> D-Fructose 6-phosphate + Orthophosphate (R00762, EC 3.1.3.11). Catalysed by fructose-1,6-bisphosphatase II / sedoheptulose-1,7-bisphosphatase: glpX (EEB18_009850).
* Sedoheptulose 1,7-bisphosphate => Sedoheptulose 7-phosphate. Sedoheptulose 1,7-bisphosphate + H2O <=> Sedoheptulose 7-phosphate + Orthophosphate (R01845, EC 3.1.3.11, 3.1.3.37). Catalysed by fructose-1,6-bisphosphatase II / sedoheptulose-1,7-bisphosphatase: glpX.
* Hydrogen peroxide => Oxygen. 2 Hydrogen peroxide <=> Oxygen + 2 H2O (R00009, EC 1.11.1.6). Catalysed by catalase: EEB18_002485.
* Acetate => Acetyl-CoA. ATP + Acetate + CoA <=> AMP + Diphosphate + Acetyl-CoA (R00235, EC 6.2.1.1). Catalysed by acetyl-CoA synthetase: acs (EEB18_006395), acs (EEB18_021385).
* 10-Formyltetrahydrofolate => 5,10-Methenyltetrahydrofolate. 5,10-Methenyltetrahydrofolate + H2O <=> 10-Formyltetrahydrofolate + H+ (R01655, EC 3.5.4.9). Catalysed by methylenetetrahydrofolate dehydrogenase (NADP+) / methenyltetrahydrofolate cyclohydrolase: folD (EEB18_011340).
* 5,10-Methenyltetrahydrofolate => 5,10-Methylenetetrahydrofolate. 5,10-Methylenetetrahydrofolate + NADP+ <=> 5,10-Methenyltetrahydrofolate + NADPH (R01220, EC 1.5.1.5). Catalysed by methylenetetrahydrofolate dehydrogenase (NADP+) / methenyltetrahydrofolate cyclohydrolase: folD.
* 5,10-Methylenetetrahydrofolate => 5-Methyltetrahydrofolate. 5-Methyltetrahydrofolate + NAD+ <=> 5,10-Methylenetetrahydrofolate + NADH + H+ (R07168, EC 1.5.1.54). Catalysed by methylenetetrahydrofolate reductase (NADH): metF (EEB18_015695).
* 3-Oxopropanoate => Acetyl-CoA. 3-Oxopropanoate + CoA + NAD+ <=> Acetyl-CoA + CO2 + NADH + H+ (R00705, EC 1.2.1.18, 1.2.1.27). Catalysed by malonate-semialdehyde dehydrogenase (acetylating) / methylmalonate-semialdehyde dehydrogenase: EEB18_011120.
* 3-Oxopropanoate => Acetyl-CoA. 3-Oxopropanoate + CoA + NADP+ <=> Acetyl-CoA + CO2 + NADPH + H+ (R00706, EC 1.2.1.18). Catalysed by malonate-semialdehyde dehydrogenase (acetylating) / methylmalonate-semialdehyde dehydrogenase: EEB18_011120.
* 2-Dehydro-3-deoxy-6-phospho-D-gluconate <=> D-Glyceraldehyde 3-phosphate + Pyruvate (R05605, EC 4.1.2.14). Catalysed by 2-dehydro-3-deoxyphosphogluconate aldolase / (4S)-4-hydroxy-2-oxoglutarate aldolase: EEB18_014780.
* Citrate <=> Isocitrate (R01324, EC 4.2.1.3). Catalysed by aconitate hydratase A / 2-methylisocitrate dehydratase: acnA (EEB18_007450).
* L-Serine => O-Acetyl-L-serine. L-Serine + Acetyl-CoA <=> O-Acetyl-L-serine + CoA (R00586, EC 2.3.1.30). Catalysed by serine O-acetyltransferase: cysE (EEB18_000515), EEB18_007495.
* (Z)-But-2-ene-1,2,3-tricarboxylate <=> (2S,3R)-3-Hydroxybutane-1,2,3-tricarboxylate. (2S,3R)-3-Hydroxybutane-1,2,3-tricarboxylate <=> (Z)-But-2-ene-1,2,3-tricarboxylate + H2O (R04425, EC 4.2.1.99). Catalysed by aconitate hydratase A / 2-methylisocitrate dehydratase: acnA.
* Pyruvate => Acetyl-CoA. Pyruvate + CoA + NAD+ <=> Acetyl-CoA + CO2 + NADH + H+ (R00209, EC 1.2.1.104). Catalysed by pyruvate dehydrogenase E1 component subunit alpha: pdhA (EEB18_000535); pyruvate dehydrogenase E1 component subunit beta: EEB18_000525; dihydrolipoyl dehydrogenase: lpdA; pyruvate dehydrogenase E2 component (dihydrolipoyllysine-residue acetyltransferase): EEB18_020425.
* 2-Oxoglutarate => Succinyl-CoA. 2-Oxoglutarate + CoA + NAD+ <=> Succinyl-CoA + CO2 + NADH + H+ (R08549, EC 1.2.1.105). Catalysed by dihydrolipoyl dehydrogenase: lpdA; 2-oxoglutarate dehydrogenase E2 component (dihydrolipoamide succinyltransferase): EEB18_002765.
* alpha-D-Glucose 6-phosphate <=> beta-D-Fructose 6-phosphate (R02740, EC 5.3.1.9). Catalysed by glucose-6-phosphate isomerase: pgi.
* L-Serine => Ammonia + Pyruvate. L-Serine <=> Pyruvate + Ammonia (R00220, EC 4.3.1.19). Catalysed by threonine dehydratase: EEB18_015255, EEB18_020750.
* Formaldehyde => Formate. S-Formylglutathione + H2O <=> Formate + Glutathione (R00527, EC 3.1.2.12). Catalysed by S-formylglutathione hydrolase: fghA (EEB18_015435).
* Formaldehyde => Formate. S-(Hydroxymethyl)glutathione + NAD+ <=> S-Formylglutathione + NADH + H+ (R06983, EC 1.1.1.284). Catalysed by S-(hydroxymethyl)glutathione dehydrogenase / alcohol dehydrogenase: EEB18_015400.

[Modules complete in this genome]
* Cysteine biosynthesis, serine => cysteine (M00021)
* Citrate cycle, first carbon oxidation, oxaloacetate => 2-oxoglutarate (M00010)
* Citrate cycle, second carbon oxidation, 2-oxoglutarate => oxaloacetate (M00011)
* Glyoxylate cycle (M00012)
* Glycolysis, core module involving three-carbon compounds (M00002)
* Pentose phosphate pathway, non-oxidative phase, fructose-6P => ribose-5P (M00007)
* CAM (Crassulacean acid metabolism), dark (M00168)
* Pyruvate oxidation, pyruvate => acetyl-CoA (M00307)
* CAM (Crassulacean acid metabolism), light (M00169)
